# Metabolic pathways - Cupriavidus cauae (part 9 of 9)
KEGG pathway ccax01100
Organism: Cupriavidus cauae (Prokaryotes > Bacteria > Betaproteobacteria > Cupriavidus)
Genes are placed on KEGG's reference pathway by orthology. The organism may not use every step.

[Further reactions]
  4-Carboxy-4-hydroxy-2-oxoadipate <=> Oxaloacetate. 4-Carboxy-4-hydroxy-2-oxoadipate <=> Oxaloacetate + Pyruvate (R00350, EC 4.1.3.17). Catalysed by 4-hydroxy-4-methyl-2-oxoglutarate aldolase: KZ686_11730, KZ686_23245.
  4-Hydroxy-2-oxoglutarate <=> Glyoxylate. 4-Hydroxy-2-oxoglutarate <=> Pyruvate + Glyoxylate (R00470, EC 4.1.3.42). Catalysed by 2-dehydro-3-deoxyphosphogluconate aldolase / (4S)-4-hydroxy-2-oxoglutarate aldolase: KZ686_16780.
  L-Asparagine <=> L-Aspartate. L-Asparagine + H2O <=> L-Aspartate + Ammonia (R00485, EC 3.5.1.1, 3.5.1.38). Catalysed by L-asparaginase: KZ686_12750, KZ686_18340; glutamin-(asparagin-)ase: KZ686_19645; L-asparaginase / beta-aspartyl-peptidase: KZ686_16355.
  L-Asparagine <=> L-Aspartate. ATP + L-Aspartate + L-Glutamine + H2O <=> AMP + Diphosphate + L-Asparagine + L-Glutamate (R00578, EC 6.3.5.4). Catalysed by asparagine synthase (glutamine-hydrolysing): KZ686_19735.
  ITP <=> IMP. ITP + H2O <=> IMP + Diphosphate (R00720, EC 3.6.1.66). Catalysed by XTP/dITP diphosphohydrolase: rdgB.
  ITP <=> IDP. ATP + IDP <=> ADP + ITP (R00722, EC 2.7.4.6). Catalysed by nucleoside-diphosphate kinase: ndk.
  Ethanol <=> Acetaldehyde. Ethanol + NAD+ <=> Acetaldehyde + NADH + H+ (R00754, EC 1.1.1.1). Catalysed by S-(hydroxymethyl)glutathione dehydrogenase / alcohol dehydrogenase: KZ686_16825, KZ686_19595; alcohol dehydrogenase, propanol-preferring: KZ686_11605.
  ADP-ribose <=> D-Ribose 5-phosphate. ADP-ribose + H2O <=> AMP + D-Ribose 5-phosphate (R01054, EC 3.6.1.13, 3.6.1.-). Catalysed by ADP-ribose diphosphatase: KZ686_08685.
  Butanal <=> Butanoyl-CoA. Butanal + CoA + NAD+ <=> Butanoyl-CoA + NADH + H+ (R01172, EC 1.2.1.10, 1.2.1.87). Catalysed by acetaldehyde/propanal dehydrogenase: KZ686_10000.
  O-Acetyl-L-homoserine <=> L-Homocysteine. O-Acetyl-L-homoserine + Hydrogen sulfide <=> L-Homocysteine + Acetate (R01287, EC 2.5.1.49). Catalysed by O-acetylhomoserine (thiol)-lyase: KZ686_09445.
  Phenyllactate <=> Phenylpyruvate. Phenyllactate + NAD+ <=> Phenylpyruvate + NADH + H+ (R01370, EC 1.1.1.237). Catalysed by hydroxycarboxylate dehydrogenase B: KZ686_03800.
  Phenyllactate <=> Phenylpyruvate. Phenyllactate + NADP+ <=> Phenylpyruvate + NADPH + H+ (R01371, EC 1.1.1.237). Catalysed by hydroxycarboxylate dehydrogenase B: KZ686_03800.
  Acyl-[acyl-carrier protein] <=> trans-2,3-Dehydroacyl-[acyl-carrier protein]. Acyl-[acyl-carrier protein] + NADP+ <=> trans-2,3-Dehydroacyl-[acyl-carrier protein] + NADPH + H+ (R01404, EC 1.3.1.10). Catalysed by enoyl-[acyl-carrier protein] reductase I: fabI.
  5-Methylcytosine <=> Thymine. 5-Methylcytosine + H2O <=> Thymine + Ammonia (R01411, EC 3.5.4.1). Catalysed by cytosine/creatinine deaminase: KZ686_22535.
  Cob(I)alamin <=> Cobamide coenzyme. ATP + Cob(I)alamin <=> Triphosphate + Cobamide coenzyme (R01492, EC 2.5.1.17). Catalysed by cob(I)alamin adenosyltransferase: KZ686_00690; cob(I)alamin adenosyltransferase: cobO.
  Deoxycytidine <=> dCMP. dCMP + H2O <=> Deoxycytidine + Orthophosphate (R01664, EC 3.1.3.5). Catalysed by 5'/3'-nucleotidase: surE.
  Pyridoxal <=> Pyridoxamine. Pyridoxamine + H2O + Oxygen <=> Pyridoxal + Ammonia + Hydrogen peroxide (R01710, EC 1.4.3.5). Catalysed by pyridoxamine 5'-phosphate oxidase: pdxH.
  Pyridoxal <=> Pyridoxine. Pyridoxine + Oxygen <=> Pyridoxal + Hydrogen peroxide (R01711, EC 1.4.3.5). Catalysed by pyridoxamine 5'-phosphate oxidase: pdxH.
  (R)-S-Lactoylglutathione <=> (R)-Lactate. (R)-S-Lactoylglutathione + H2O <=> Glutathione + (R)-Lactate (R01736, EC 3.1.2.6). Catalysed by hydroxyacylglutathione hydrolase: KZ686_02865, gloB (KZ686_13575).
  2-Keto-D-gluconic acid <=> D-Gluconic acid. D-Gluconic acid + NADP+ <=> 2-Keto-D-gluconic acid + NADPH + H+ (R01739, EC 1.1.1.215). Catalysed by glyoxylate/hydroxypyruvate/2-ketogluconate reductase: KZ686_14110.
  2-Keto-D-gluconic acid <=> D-Gluconic acid. D-Gluconic acid + FAD <=> 2-Keto-D-gluconic acid + FADH2 (R01741, EC 1.1.99.3). Catalysed by gluconate 2-dehydrogenase alpha chain: KZ686_22885; gluconate 2-dehydrogenase gamma chain: KZ686_22880.
  O-Acetyl-L-homoserine <=> L-Homoserine. Acetyl-CoA + L-Homoserine <=> CoA + O-Acetyl-L-homoserine (R01776, EC 2.3.1.31). Catalysed by homoserine O-acetyltransferase/O-succinyltransferase: KZ686_04590.
  O-Acetyl-L-homoserine <=> L-Homocysteine. O-Acetyl-L-homoserine + Thiosulfate + Thioredoxin + H+ <=> L-Homocysteine + Sulfite + Thioredoxin disulfide + Acetate (R02026). Catalysed by O-acetylhomoserine (thiol)-lyase: KZ686_09445.
  Imidazole-4-acetaldehyde <=> Imidazole-4-acetate. Imidazole-4-acetaldehyde + NAD+ + H2O <=> Imidazole-4-acetate + NADH + H+ (R04065, EC 1.2.1.3). Catalysed by aldehyde dehydrogenase (NAD+): KZ686_11950, KZ686_14730, KZ686_21375.
  Nicotinamide-beta-riboside <=> Nicotinamide D-ribonucleotide. Nicotinamide D-ribonucleotide + H2O <=> Nicotinamide-beta-riboside + Orthophosphate (R02323, EC 3.1.3.5). Catalysed by 5'/3'-nucleotidase: surE.
  Nicotinamide D-ribonucleotide <=> NAD+. ATP + Nicotinamide D-ribonucleotide <=> Diphosphate + NAD+ (R00137, EC 2.7.7.18). Catalysed by nicotinate-nucleotide adenylyltransferase: KZ686_08020.
  Nicotinamide D-ribonucleotide <=> Nicotinate D-ribonucleotide. Nicotinamide D-ribonucleotide + H2O <=> Nicotinate D-ribonucleotide + Ammonia (R02322, EC 3.5.1.42). Catalysed by nicotinamide-nucleotide amidase: KZ686_01000, KZ686_17280.
  2-Dehydro-3-deoxy-L-rhamnonate <=> 2,4-Diketo-3-deoxy-L-fuconate. 2-Dehydro-3-deoxy-L-rhamnonate + NAD+ <=> 2,4-Diketo-3-deoxy-L-fuconate + NADH + H+ (R11339, EC 1.1.1.401). Catalysed by 2-dehydro-3-deoxy-L-rhamnonate dehydrogenase (NAD+): KZ686_17795.
  Deoxyuridine <=> dUMP. dUMP + H2O <=> Deoxyuridine + Orthophosphate (R02102, EC 3.1.3.5). Catalysed by 5'/3'-nucleotidase: surE.
  (R)-Lactaldehyde <=> Methylglyoxal. (R)-Lactaldehyde + NAD+ <=> Methylglyoxal + NADH + H+ (R02527, EC 1.1.1.79). Catalysed by glyoxylate/hydroxypyruvate reductase: KZ686_04425.
  (R)-S-Lactoylglutathione <=> Methylglyoxal. (R)-S-Lactoylglutathione <=> Glutathione + Methylglyoxal (R02530, EC 4.4.1.5). Catalysed by lactoylglutathione lyase: gloA (KZ686_15555).
  beta-D-Fructose 6-phosphate <=> alpha-D-Glucose 6-phosphate. alpha-D-Glucose 6-phosphate <=> beta-D-Fructose 6-phosphate (R02740, EC 5.3.1.9). Catalysed by glucose-6-phosphate isomerase: pgi.
  3-Oxoacyl-[acyl-carrier protein] <=> (3R)-3-Hydroxyacyl-[acyl-carrier protein]. (3R)-3-Hydroxyacyl-[acyl-carrier protein] + NADP+ <=> 3-Oxoacyl-[acyl-carrier protein] + NADPH + H+ (R02767, EC 1.1.1.100). Catalysed by 3-oxoacyl-[acyl-carrier protein] reductase: fabG, KZ686_01890, KZ686_08055, KZ686_12035, KZ686_23470, KZ686_25205, KZ686_25370.
  (3R)-3-Hydroxyacyl-[acyl-carrier protein] <=> trans-2,3-Dehydroacyl-[acyl-carrier protein]. (3R)-3-Hydroxyacyl-[acyl-carrier protein] <=> trans-2,3-Dehydroacyl-[acyl-carrier protein] + H2O (R10208, EC 4.2.1.59). Catalysed by 3-hydroxyacyl-[acyl-carrier-protein] dehydratase: fabZ.
  UDP-N-acetylmuramoyl-L-alanine <=> UDP-N-acetylmuramoyl-L-alanyl-D-glutamate. ATP + UDP-N-acetylmuramoyl-L-alanine + D-Glutamate <=> ADP + Orthophosphate + UDP-N-acetylmuramoyl-L-alanyl-D-glutamate (R02783, EC 6.3.2.9). Catalysed by UDP-N-acetylmuramoylalanine--D-glutamate ligase: murD (KZ686_01375).
  UDP-N-acetylmuramoyl-L-alanyl-gamma-D-glutamyl-L-lysine <=> UDPMurNAc(oyl-L-Ala-D-gamma-Glu-L-Lys-D-Ala-D-Ala). ATP + UDP-N-acetylmuramoyl-L-alanyl-gamma-D-glutamyl-L-lysine + D-Alanyl-D-alanine <=> ADP + Orthophosphate + UDPMurNAc(oyl-L-Ala-D-gamma-Glu-L-Lys-D-Ala-D-Ala) (R04573, EC 6.3.2.10). Catalysed by UDP-N-acetylmuramoyl-tripeptide--D-alanyl-D-alanine ligase: murF.
  UDPMurNAc(oyl-L-Ala-D-gamma-Glu-L-Lys-D-Ala-D-Ala) <=> MurAc(oyl-L-Ala-D-gamma-Glu-L-Lys-D-Ala-D-Ala)-diphospho-undecaprenol. UDPMurNAc(oyl-L-Ala-D-gamma-Glu-L-Lys-D-Ala-D-Ala) + di-trans,poly-cis-Undecaprenyl phosphate <=> UMP + MurAc(oyl-L-Ala-D-gamma-Glu-L-Lys-D-Ala-D-Ala)-diphospho-undecaprenol (R05629, EC 2.7.8.13). Catalysed by phospho-N-acetylmuramoyl-pentapeptide-transferase: mraY.
  MurAc(oyl-L-Ala-D-gamma-Glu-L-Lys-D-Ala-D-Ala)-diphospho-undecaprenol <=> Undecaprenyl-diphospho-N-acetylmuramoyl-(N-acetylglucosamine)-L-alanyl-gamma-D-glutamyl-L-lysyl-D-alanyl-D-alanine. MurAc(oyl-L-Ala-D-gamma-Glu-L-Lys-D-Ala-D-Ala)-diphospho-undecaprenol + UDP-N-acetyl-alpha-D-glucosamine <=> Undecaprenyl-diphospho-N-acetylmuramoyl-(N-acetylglucosamine)-L-alanyl-gamma-D-glutamyl-L-lysyl-D-alanyl-D-alanine + UDP (R05662, EC 2.4.1.227). Catalysed by UDP-N-acetylglucosamine--N-acetylmuramyl-(pentapeptide) pyrophosphoryl-undecaprenol N-acetylglucosamine transferase: murG.
  XTP <=> Xanthosine 5'-phosphate. XTP + H2O <=> Xanthosine 5'-phosphate + Diphosphate (R02720, EC 3.6.1.66). Catalysed by XTP/dITP diphosphohydrolase: rdgB.
  Pantetheine <=> Pantetheine 4'-phosphate. ATP + Pantetheine <=> ADP + Pantetheine 4'-phosphate (R02971, EC 2.7.1.33). Catalysed by type III pantothenate kinase: KZ686_04160.
  3-Mercaptolactate <=> Mercaptopyruvate. 3-Mercaptolactate + NAD+ <=> Mercaptopyruvate + NADH + H+ (R03104, EC 1.1.1.27). Catalysed by L-lactate dehydrogenase: KZ686_23050.
  4-Trimethylammoniobutanal <=> 4-Trimethylammoniobutanoate. 4-Trimethylammoniobutanal + NAD+ + H2O <=> 4-Trimethylammoniobutanoate + NADH + H+ (R03283, EC 1.2.1.3). Catalysed by aldehyde dehydrogenase (NAD+): KZ686_11950, KZ686_14730, KZ686_21375.
  (R)-3-(4-Hydroxyphenyl)lactate <=> 3-(4-Hydroxyphenyl)pyruvate. (R)-3-(4-Hydroxyphenyl)lactate + NAD+ <=> 3-(4-Hydroxyphenyl)pyruvate + NADH + H+ (R03337, EC 1.1.1.237). Catalysed by hydroxycarboxylate dehydrogenase B: KZ686_03800.
  (R)-3-(4-Hydroxyphenyl)lactate <=> 3-(4-Hydroxyphenyl)pyruvate. (R)-3-(4-Hydroxyphenyl)lactate + NADP+ <=> 3-(4-Hydroxyphenyl)pyruvate + NADPH + H+ (R03339, EC 1.1.1.237). Catalysed by hydroxycarboxylate dehydrogenase B: KZ686_03800.
  3'-AMP <=> Adenosine. 3'-AMP + H2O <=> Adenosine + Orthophosphate (R01562, EC 3.1.3.6). Catalysed by 5'/3'-nucleotidase: surE.
  3'-UMP <=> Uridine. 3'-UMP + H2O <=> Uridine + Orthophosphate (R01877, EC 3.1.3.6). Catalysed by 5'/3'-nucleotidase: surE.
  Carbamate <=> Carbamoyl phosphate. ATP + Carbamate <=> ADP + Carbamoyl phosphate (R01395, EC 6.3.5.5). Catalysed by carbamoyl-phosphate synthase large subunit: carB; carbamoyl-phosphate synthase small subunit: carA.
  Hydrogen selenide <=> Selenophosphoric acid. ATP + Hydrogen selenide + H2O <=> AMP + Selenophosphoric acid + Orthophosphate (R03595, EC 2.7.9.3). Catalysed by selenide, water dikinase: selD (KZ686_05445).
  Glutaminyl-tRNA <=> L-Glutamine. ATP + L-Glutamine + tRNA(Gln) <=> AMP + Diphosphate + Glutaminyl-tRNA (R03652, EC 6.1.1.18). Catalysed by glutaminyl-tRNA synthetase: KZ686_07340.
  Phylloquinone <=> Phylloquinol. Phylloquinone + NADH + H+ <=> Phylloquinol + NAD+ (R03816, EC 1.6.5.2). Catalysed by NAD(P)H dehydrogenase (quinone): KZ686_23425; NAD(P)H dehydrogenase (quinone): wrbA.
  Glutaminyl-tRNA <=> L-Glutamyl-tRNA(Gln). Glutaminyl-tRNA + L-Glutamate + Orthophosphate + ADP <=> L-Glutamyl-tRNA(Gln) + L-Glutamine + ATP + H2O (R03905, EC 6.3.5.7). Catalysed by aspartyl-tRNA(Asn)/glutamyl-tRNA(Gln) amidotransferase subunit A: gatA (KZ686_04055), KZ686_10635, KZ686_18790, KZ686_20220; aspartyl-tRNA(Asn)/glutamyl-tRNA(Gln) amidotransferase subunit B: gatB (KZ686_04065); aspartyl-tRNA(Asn)/glutamyl-tRNA(Gln) amidotransferase subunit C: gatC (KZ686_04050).
  3'-CMP <=> Cytidine. 3'-CMP + H2O <=> Cytidine + Orthophosphate (R02370, EC 3.1.3.6). Catalysed by 5'/3'-nucleotidase: surE.
  3-Hydroxyisovaleryl-CoA <=> 3-Methylcrotonyl-CoA. 3-Hydroxyisovaleryl-CoA <=> 3-Methylcrotonyl-CoA + H2O (R04137, EC 4.2.1.17). Catalysed by enoyl-CoA hydratase: KZ686_01520.
  2-Aminoethylphosphonate <=> Phosphonoacetaldehyde. 2-Aminoethylphosphonate + Pyruvate <=> Phosphonoacetaldehyde + L-Alanine (R04152, EC 2.6.1.37). Catalysed by 2-aminoethylphosphonate-pyruvate transaminase: KZ686_22090.
  (2S,3S)-3-Hydroxy-2-methylbutanoyl-CoA <=> 2-Methylbut-2-enoyl-CoA. (2S,3S)-3-Hydroxy-2-methylbutanoyl-CoA <=> 2-Methylbut-2-enoyl-CoA + H2O (R04204, EC 4.2.1.17). Catalysed by enoyl-CoA hydratase: KZ686_01520.
  2-Methylbut-2-enoyl-CoA <=> (S)-2-Methylbutanoyl-CoA. (S)-2-Methylbutanoyl-CoA + Acceptor <=> 2-Methylbut-2-enoyl-CoA + Reduced acceptor (R03172, EC 1.3.8.1, 1.3.8.7). Catalysed by butyryl-CoA dehydrogenase: KZ686_04360; acyl-CoA dehydrogenase: KZ686_08800, KZ686_09385, KZ686_13545, KZ686_18095, KZ686_18100, KZ686_19435, KZ686_19845, KZ686_20695, KZ686_23705.
  O-1-Alk-1-enyl-2-acyl-sn-glycero-3-phosphoethanolamine <=> 1-Alkenyl-2-acylglycerol. O-1-Alk-1-enyl-2-acyl-sn-glycero-3-phosphoethanolamine + H2O <=> 1-Alkenyl-2-acylglycerol + Ethanolamine phosphate (R07381, EC 3.1.4.3). Catalysed by phospholipase C: KZ686_23780, KZ686_23935, KZ686_23940.
  O-1-Alk-1-enyl-2-acyl-sn-glycero-3-phosphoethanolamine <=> 2-Acyl-1-(1-alkenyl)-sn-glycero-3-phosphate. O-1-Alk-1-enyl-2-acyl-sn-glycero-3-phosphoethanolamine + H2O <=> 2-Acyl-1-(1-alkenyl)-sn-glycero-3-phosphate + Ethanolamine (R07385, EC 3.1.4.4). Catalysed by phospholipase D1/2: KZ686_19205.
  3-(3-Hydroxyphenyl)propanoic acid <=> 3-(2,3-Dihydroxyphenyl)propanoate. 3-(3-Hydroxyphenyl)propanoic acid + Oxygen + NADH + H+ <=> 3-(2,3-Dihydroxyphenyl)propanoate + H2O + NAD+ (R06786, EC 1.14.13.127). Catalysed by 3-(3-hydroxy-phenyl)propionate hydroxylase: KZ686_21090, KZ686_22350.
  5-Hydroxyindoleacetaldehyde <=> 5-Hydroxyindoleacetate. 5-Hydroxyindoleacetaldehyde + NAD+ + H2O <=> 5-Hydroxyindoleacetate + H+ + NADH (R04903, EC 1.2.1.3). Catalysed by aldehyde dehydrogenase (NAD+): KZ686_11950, KZ686_14730, KZ686_21375.
  L-Selenocystathionine <=> Selenohomocysteine. L-Selenocystathionine + H2O <=> Selenohomocysteine + Ammonia + Pyruvate (R04941, EC 4.4.1.13). Catalysed by cysteine-S-conjugate beta-lyase: KZ686_10410, metC.
  Selenohomocysteine <=> L-Selenomethionine. Selenohomocysteine + 5-Methyltetrahydropteroyltri-L-glutamate <=> L-Selenomethionine + Tetrahydropteroyltri-L-glutamate (R09365, EC 2.1.1.13, 2.1.1.14). Catalysed by 5-methyltetrahydrofolate--homocysteine methyltransferase: KZ686_04225, metH; 5-methyltetrahydropteroyltriglutamate--homocysteine methyltransferase: metE.
  L-Selenomethionine <=> Selenomethionyl-tRNA(Met). ATP + L-Selenomethionine + tRNA(Met) <=> AMP + Diphosphate + Selenomethionyl-tRNA(Met) (R04773, EC 6.1.1.10). Catalysed by methionyl-tRNA synthetase: metG (KZ686_06525).
  Guanosine 3'-phosphate <=> Guanosine. Guanosine 3'-phosphate + H2O <=> Guanosine + Orthophosphate (R02148, EC 3.1.3.6). Catalysed by 5'/3'-nucleotidase: surE.
  Ethanol <=> Acetaldehyde. Ethanol + 2 Ferricytochrome c <=> 2 Ferrocytochrome c + Acetaldehyde + 2 H+ (R05198, EC 1.1.2.8). Catalysed by alcohol dehydrogenase (cytochrome c): KZ686_11285.
  trans-3-Chloroacrylic acid <=> trans-3-Chloroallyl aldehyde. trans-3-Chloroallyl aldehyde + H2O <=> trans-3-Chloroacrylic acid + 2 H+ (R05237, EC 1.2.1.3). Catalysed by aldehyde dehydrogenase (NAD+): KZ686_11950, KZ686_14730, KZ686_21375.
  trans-3-Chloroallyl aldehyde <=> trans-3-Chloro-2-propene-1-ol. trans-3-Chloro-2-propene-1-ol + NAD+ <=> trans-3-Chloroallyl aldehyde + NADH + H+ (R05233, EC 1.1.1.1). Catalysed by S-(hydroxymethyl)glutathione dehydrogenase / alcohol dehydrogenase: KZ686_16825, KZ686_19595; alcohol dehydrogenase, propanol-preferring: KZ686_11605.
  cis-3-Chloroacrylic acid <=> cis-3-Chloroallyl aldehyde. cis-3-Chloroallyl aldehyde + H2O <=> cis-3-Chloroacrylic acid + 2 H+ (R05238, EC 1.2.1.3). Catalysed by aldehyde dehydrogenase (NAD+): KZ686_11950, KZ686_14730, KZ686_21375.
  cis-3-Chloroallyl aldehyde <=> cis-3-Chloro-2-propene-1-ol. cis-3-Chloro-2-propene-1-ol + NAD+ <=> cis-3-Chloroallyl aldehyde + NADH + H+ (R05234, EC 1.1.1.1). Catalysed by S-(hydroxymethyl)glutathione dehydrogenase / alcohol dehydrogenase: KZ686_16825, KZ686_19595; alcohol dehydrogenase, propanol-preferring: KZ686_11605.
  Chloroacetic acid <=> Chloroacetaldehyde. Chloroacetaldehyde + NAD+ + H2O <=> Chloroacetic acid + NADH + H+ (R05286, EC 1.2.1.3). Catalysed by aldehyde dehydrogenase (NAD+): KZ686_11950, KZ686_14730, KZ686_21375.
  Chloroacetaldehyde <=> 2-Chloroethanol. 2-Chloroethanol + 2 Ferricytochrome c <=> Chloroacetaldehyde + 2 Ferrocytochrome c + 2 H+ (R05285, EC 1.1.2.8). Catalysed by alcohol dehydrogenase (cytochrome c): KZ686_11285.
  Chloroacetic acid <=> Glycolate. Chloroacetic acid + H2O <=> Glycolate + Hydrochloric acid (R05287, EC 3.8.1.2, 3.8.1.3). Catalysed by 2-haloacid dehalogenase: KZ686_12515, KZ686_23855; haloacetate dehalogenase: KZ686_11830.
  Adipyl-CoA <=> 5-Carboxy-2-pentenoyl-CoA. Adipyl-CoA + FAD <=> 5-Carboxy-2-pentenoyl-CoA + FADH2 (R06943, EC 1.3.99.-). Catalysed by acyl-CoA dehydrogenase: KZ686_16300, KZ686_20570.
  Fluorene <=> Fluoren-9-ol. Fluorene + Oxygen + NADH + H+ <=> Fluoren-9-ol + NAD+ + H2O (R05422, EC 1.14.12.12, 1.14.12.-). Catalysed by naphthalene 1,2-dioxygenase ferredoxin component: KZ686_18775; naphthalene 1,2-dioxygenase ferredoxin reductase component: KZ686_18760.
  cis-2-Chloro-4-carboxymethylenebut-2-en-1,4-olide <=> 2-Chloromaleylacetate. cis-2-Chloro-4-carboxymethylenebut-2-en-1,4-olide + H2O <=> 2-Chloromaleylacetate (R05511, EC 3.1.1.45). Catalysed by carboxymethylenebutenolidase: KZ686_14620, KZ686_19210.
  4-Chlorocatechol <=> 5-Chloro-2-hydroxymuconic semialdehyde. 4-Chlorocatechol + Oxygen <=> 5-Chloro-2-hydroxymuconic semialdehyde (R05406, EC 1.13.11.2). Catalysed by catechol 2,3-dioxygenase: KZ686_09975.
  D-Galactarate <=> 5-Dehydro-4-deoxy-D-glucarate. D-Galactarate <=> 5-Dehydro-4-deoxy-D-glucarate + H2O (R05608, EC 4.2.1.42). Catalysed by galactarate dehydratase: garD (KZ686_20545); L-talarate/galactarate dehydratase: KZ686_20555.
  L-Allothreonine <=> Glycine. L-Allothreonine <=> Glycine + Acetaldehyde (R06171, EC 4.1.2.48). Catalysed by threonine aldolase: KZ686_14685.
  (R,R)-Tartaric acid <=> 2-Hydroxy-3-oxosuccinate. (R,R)-Tartaric acid + NAD+ <=> 2-Hydroxy-3-oxosuccinate + NADH + H+ (R06180, EC 1.1.1.93). Catalysed by tartrate dehydrogenase/decarboxylase / D-malate dehydrogenase: KZ686_06190.
  Anthracene <=> Anthracene-cis-1,2-dihydrodiol. Anthracene + Oxygen + NADH + H+ <=> Anthracene-cis-1,2-dihydrodiol + NAD+ (R07704, EC 1.14.12.12). Catalysed by naphthalene 1,2-dioxygenase ferredoxin component: KZ686_18775; naphthalene 1,2-dioxygenase ferredoxin reductase component: KZ686_18760.
  (R)-Lipoate <=> Lipoyl-AMP. ATP + (R)-Lipoate <=> Diphosphate + Lipoyl-AMP (R07770, EC 6.3.1.20). Catalysed by lipoate---protein ligase: KZ686_20660.
  3-Fluoro-cis,cis-muconate <=> 4-Fluoromuconolactone (R08116, EC 5.5.1.1). Catalysed by muconate cycloisomerase: KZ686_18220.
  4-Fluoromuconolactone <=> 2-Maleylacetate. 4-Fluoromuconolactone + H2O <=> 2-Maleylacetate + Hydrofluoric acid (R08121, EC 3.1.1.45). Catalysed by carboxymethylenebutenolidase: KZ686_14620, KZ686_19210.
  Propan-2-ol <=> Acetone. Propan-2-ol + NAD+ <=> Acetone + NADH + H+ (R10703, EC 1.1.1.-). Catalysed by alcohol dehydrogenase: KZ686_10060, KZ686_11635.
  (S)-2-Aminobutanoate <=> 2-Oxobutanoate. (S)-2-Aminobutanoate + 2-Oxoglutarate <=> 2-Oxobutanoate + L-Glutamate (R10991, EC 2.6.1.42). Catalysed by branched-chain amino acid aminotransferase: KZ686_15355.
  (S)-2-Aminobutanoate <=> gamma-L-Glutamyl-L-2-aminobutyrate. ATP + L-Glutamate + (S)-2-Aminobutanoate <=> ADP + Orthophosphate + gamma-L-Glutamyl-L-2-aminobutyrate (R10993, EC 6.3.2.2). Catalysed by glutamate---cysteine ligase: gshA.
  gamma-L-Glutamyl-L-2-aminobutyrate <=> Ophthalmate. ATP + gamma-L-Glutamyl-L-2-aminobutyrate + Glycine <=> ADP + Orthophosphate + Ophthalmate (R10994, EC 6.3.2.3). Catalysed by glutathione synthase: gshB.
  (R)-Lipoate <=> Enzyme N6-(lipoyl)lysine. ATP + (R)-Lipoate + [Lipoyl-carrier protein]-L-lysine <=> Protein N6-(lipoyl)lysine + AMP + Diphosphate (R11143, EC 6.3.1.20). Catalysed by lipoate---protein ligase: KZ686_20660.
  H. pylori KDO2-lipid IVA <=> Stearoyl-KDO2-lipid IVA. Octadecanoyl-[acyl-carrier protein] + H. pylori KDO2-lipid IVA <=> Stearoyl-KDO2-lipid IVA + Acyl-carrier protein (R12193, EC 2.3.1.-). Catalysed by Kdo2-lipid IVA lauroyltransferase/acyltransferase: KZ686_04640, KZ686_04645, KZ686_04650.
  Acyl-[acyl-carrier protein] <=> Acyl phosphate. Acyl-[acyl-carrier protein] + Orthophosphate <=> Acyl phosphate + Acyl-carrier protein (R12240, EC 2.3.1.274). Catalysed by phosphate acyltransferase: plsX (KZ686_14035).
  (R)-Lipoate <=> Lipoylprotein. ATP + (R)-Lipoate + Glycine cleavage system H <=> Lipoylprotein + AMP + Diphosphate (R12433, EC 6.3.1.20). Catalysed by lipoate---protein ligase: KZ686_20660.
  Dihydrolipoate <=> Dihydrolipoyl-AMP. ATP + Dihydrolipoate <=> Dihydrolipoyl-AMP + Diphosphate (R12434). Catalysed by lipoate---protein ligase: KZ686_20660.
  Acyl-[acyl-carrier protein] + Malonyl-[acyl-carrier protein] <=> 3-Oxoacyl-[acyl-carrier protein] + CO2 + Acyl-carrier protein (R02768, EC 2.3.1.179, 2.3.1.41). Catalysed by 3-oxoacyl-[acyl-carrier-protein] synthase I: KZ686_22375; 3-oxoacyl-[acyl-carrier-protein] synthase II: fabF.

[Other genes on the map]
  ccoN (KZ686_12910): cytochrome-c oxidase, cbb3-type subunit I [K00404; EC 7.1.1.9]
  ccoP (KZ686_12895): cytochrome-c oxidase, cbb3-type subunit III [K00406]
  KZ686_12900: CcoQ/FixQ family Cbb3-type cytochrome c oxidase assembly chaperone [K00407]
  petA (KZ686_01990): ubiquinol-cytochrome c reductase iron-sulfur subunit [K00411; EC 7.1.1.8]
  petA (KZ686_24840): ubiquinol-cytochrome c reductase iron-sulfur subunit [K00411; EC 7.1.1.8]
  KZ686_01985: cytochrome b [K00412]
  KZ686_01980: cytochrome c1 [K00413]
  KZ686_00450: fatty acid desaturase [K00507; EC 1.14.19.1]
  atpB (KZ686_03185): F0F1 ATP synthase subunit A [K02108]
  KZ686_03175: F0F1 ATP synthase subunit B [K02109]
  atpE (KZ686_03180): F0F1 ATP synthase subunit C [K02110]
  atpA (KZ686_03165): F0F1 ATP synthase subunit alpha [K02111; EC 7.1.2.2, 7.2.2.1]
  atpD (KZ686_03155): F0F1 ATP synthase subunit beta [K02112; EC 7.1.2.2, 7.2.2.1]
  KZ686_03170: F0F1 ATP synthase subunit delta [K02113]
  KZ686_03150: F0F1 ATP synthase subunit epsilon [K02114]
  atpG (KZ686_03160): F0F1 ATP synthase subunit gamma [K02115]
  KZ686_05535: cytochrome c oxidase assembly protein [K02258]
  ctaD (KZ686_05525): cytochrome c oxidase subunit I [K02274; EC 7.1.1.9]
  ctaD (KZ686_20850): cytochrome c oxidase subunit I [K02274; EC 7.1.1.9]
  coxB (KZ686_05520): cytochrome c oxidase subunit II [K02275; EC 7.1.1.9]
  KZ686_20845: c-type cytochrome [K02275; EC 7.1.1.9]
  KZ686_05545: cytochrome c oxidase subunit 3 [K02276; EC 7.1.1.9]
  KZ686_20855: cytochrome c oxidase subunit 3 [K02276; EC 7.1.1.9]
  KZ686_20860: heme-copper oxidase subunit III family protein [K02276; EC 7.1.1.9]
  KZ686_20865: cytochrome C oxidase subunit IV family protein [K02277; EC 7.1.1.9]
  cyoC (KZ686_18165): cytochrome o ubiquinol oxidase subunit III [K02299]
  cyoD (KZ686_18160): cytochrome o ubiquinol oxidase subunit IV [K02300]
  waaC (KZ686_06850): lipopolysaccharide heptosyltransferase I [K02841; EC 2.4.99.23]
  waaC (KZ686_13615): lipopolysaccharide heptosyltransferase I [K02841; EC 2.4.99.23]
  waaF (KZ686_15365): lipopolysaccharide heptosyltransferase II [K02843; EC 2.4.99.24]
  KZ686_07965: O-antigen ligase family protein [K02847; EC 2.4.99.26]
  KZ686_01395: penicillin-binding protein 2 [K03587; EC 3.4.16.4]
  mtgA (KZ686_01020): monofunctional biosynthetic peptidoglycan transglycosylase [K03814; EC 2.4.99.28]
  KZ686_11185: NAD(P)/FAD-dependent oxidoreductase [K03885; EC 1.6.5.9]
  KZ686_14625: NAD(P)/FAD-dependent oxidoreductase [K03885; EC 1.6.5.9]
  KZ686_02190: penicillin-binding protein 1A [K05366; EC 2.4.99.28, 3.4.16.4]
  KZ686_21730: transglycosylase domain-containing protein [K05366; EC 2.4.99.28, 3.4.16.4]
  KZ686_03320: transglycosylase domain-containing protein [K05367; EC 2.4.99.28]
  mrdA (KZ686_04030): penicillin-binding protein 2 [K05515; EC 3.4.16.4]
  KZ686_05165: D-alanyl-D-alanine carboxypeptidase [K07258; EC 3.4.16.4]
  dacB (KZ686_15285): D-alanyl-D-alanine carboxypeptidase/D-alanyl-D-alanine-endopeptidase [K07259; EC 3.4.16.4, 3.4.21.-]
  KZ686_02810: c-type cytochrome [K08738]
  KZ686_18045: lysine N(6)-hydroxylase/L-ornithine N(5)-oxygenase family protein [K10531; EC 1.14.13.195, 1.14.13.196]

[Modules complete in this genome]
  Valine/isoleucine biosynthesis, pyruvate => valine / 2-oxobutanoate => isoleucine (M00019)
  Serine biosynthesis, glycerate-3P => serine (M00020)
  Tryptophan biosynthesis, chorismate => tryptophan (M00023)
  Phenylalanine biosynthesis, chorismate => phenylpyruvate => phenylalanine (M00024)
  Tyrosine biosynthesis, chorismate => HPP => tyrosine (M00025)
  Tetrahydrofolate biosynthesis, GTP => THF (M00126)
  Fumarate reductase, prokaryotes (M00150)
  Histidine biosynthesis, PRPP => histidine (M00026)
  Ornithine biosynthesis, glutamate => ornithine (M00028)
  De novo purine biosynthesis, PRPP + glutamine => IMP (M00048)
  Adenine ribonucleotide biosynthesis, IMP => ADP,ATP (M00049)
  Guanine ribonucleotide biosynthesis, IMP => GDP,GTP (M00050)
  Pyrimidine ribonucleotide biosynthesis, UMP => UDP/UTP,CDP/CTP (M00052)
  Deoxyribonucleotide biosynthesis, ADP/GDP/CDP/UDP => dATP/dGTP/dCTP/dUTP (M00053)
  beta-Oxidation, acyl-CoA synthesis (M00086)
  Tyrosine degradation, tyrosine => homogentisate (M00044)
  Histidine degradation, histidine => N-formiminoglutamate => glutamate (M00045)
  NADH:quinone oxidoreductase, prokaryotes (M00144)
  Succinate dehydrogenase, prokaryotes (M00149)
  Citrate cycle, first carbon oxidation, oxaloacetate => 2-oxoglutarate (M00010)
  Citrate cycle, second carbon oxidation, 2-oxoglutarate => oxaloacetate (M00011)
  Glyoxylate cycle (M00012)
  Glycolysis, core module involving three-carbon compounds (M00002)
  Gluconeogenesis, oxaloacetate => fructose-6P (M00003)
  PRPP biosynthesis, ribose-5P => PRPP (M00005)
  NAD biosynthesis, aspartate => quinolinate => NAD (M00115)
  Glutathione biosynthesis, glutamate => glutathione (M00118)
  Pantothenate biosynthesis, valine/L-aspartate => pantothenate (M00119)
  Pentose phosphate pathway, non-oxidative phase, fructose-6P => ribose-5P (M00007)
  Entner-Doudoroff pathway, glucose-6P => glyceraldehyde-3P + pyruvate (M00008)
  Citrate cycle (TCA cycle, Krebs cycle) (M00009)
  Proline biosynthesis, glutamate => proline (M00015)
  Lysine biosynthesis, succinyl-DAP pathway, aspartate => lysine (M00016)
  Threonine biosynthesis, aspartate => homoserine => threonine (M00018)
  Coenzyme A biosynthesis, pantothenate => CoA (M00120)
  Heme biosynthesis, plants and bacteria, glutamate => heme (M00121)
  Cobalamin biosynthesis, cobyrinate a,c-diamide => cobalamin (M00122)
  Biotin biosynthesis, pimeloyl-ACP/CoA => biotin (M00123)
  Cytochrome bc1 complex respiratory unit (M00151)
  Cytochrome c oxidase, prokaryotes (M00155)
  Benzene degradation, benzene => catechol (M00548)
  UDP-Glc biosynthesis, Glc => UDP-Glc (M00549)
  Glycine cleavage system (M00621)
  Cytochrome o ubiquinol oxidase (M00417)
  Sulfur oxidation, SOX system, thiosulfate => sulfate (M00595)
  Nicotinate degradation, nicotinate => fumarate (M00622)
  Isoleucine biosynthesis, threonine => 2-oxobutanoate => isoleucine (M00570)
  Catechol meta-cleavage, catechol => acetyl-CoA / 4-methylcatechol => propanoyl-CoA (M00569)
  F-type ATPase, prokaryotes and chloroplasts (M00157)
  Leucine biosynthesis, 2-oxoisovalerate => 2-oxoisocaproate (M00432)
  Fatty acid biosynthesis, initiation (M00082)
  Fatty acid biosynthesis, elongation (M00083)
  CAM (Crassulacean acid metabolism), dark (M00168)
  Pyruvate oxidation, pyruvate => acetyl-CoA (M00307)
  beta-Oxidation (M00087)
  Phosphatidylethanolamine (PE) biosynthesis, PA => PS => PE (M00093)
  Salicylate degradation, salicylate => gentisate (M00638)
  Arginine biosynthesis, ornithine => arginine (M00844)
  dTDP-L-Rha biosynthesis, Glc-1P => dTDP-L-Rha (M00793)
  Lipoic acid biosynthesis, plants and bacteria, octanoyl-ACP => dihydrolipoyl-E2/H (M00881)
  Molybdenum cofactor biosynthesis, GTP => molybdenum cofactor (M00880)
  Pyrimidine deoxyribonucleotide biosynthesis, UDP => dTTP (M00938)
  Proline degradation, proline => glutamate (M00970)
  Guanine ribonucleotide degradation, GMP => Urate (M00959)
  UDP-GlcNAc biosynthesis, prokaryotes, Fru-6P => UDP-GlcNAc (M00909)
  Adenine ribonucleotide degradation, AMP => Urate (M00958)
  UDP-MurNAc biosynthesis, Fru-6P => UDP-MurNAc (M00995)
  GDP-L-Fuc biosynthesis, GDP-Man => GDP-L-Fuc (M01016)
  PreQ1 biosynthesis, GTP => 7-Aminomethyl-7-deazaguanine (M00988)
  UDP-MurNAc biosynthesis, anhMurNAc => UDP-MurNAc (M00996)
  UDP-Galf biosynthesis, UDP-Glc => UDP-Galf (M01004)
  Sulfide oxidation, sulfide => sulfur (M00985)
  Methylcitrate cycle (M00982)
  GDP-Man biosynthesis, Fru-6P => GDP-Man (M01000)

[Related pathways]
  Glycolysis / Gluconeogenesis; Citrate cycle (TCA cycle); Pentose phosphate pathway; Pentose and glucuronate interconversions; Fructose and mannose metabolism; Galactose metabolism; Ascorbate and aldarate metabolism; Fatty acid biosynthesis; Fatty acid degradation; Ubiquinone and other terpenoid-quinone biosynthesis; Oxidative phosphorylation; Arginine biosynthesis; Purine metabolism; Pyrimidine metabolism; Alanine, aspartate and glutamate metabolism; Glycine, serine and threonine metabolism; Monobactam biosynthesis; Cysteine and methionine metabolism; Valine, leucine and isoleucine degradation; Valine, leucine and isoleucine biosynthesis; Lysine biosynthesis; Lysine degradation; Arginine and proline metabolism; Carbapenem biosynthesis; Histidine metabolism; Tyrosine metabolism; Phenylalanine metabolism; Chlorocyclohexane and chlorobenzene degradation; Benzoate degradation; Fluorobenzoate degradation; Tryptophan metabolism; Phenylalanine, tyrosine and tryptophan biosynthesis; Novobiocin biosynthesis; Phenazine biosynthesis; beta-Alanine metabolism; Taurine and hypotaurine metabolism; Phosphonate and phosphinate metabolism; Selenocompound metabolism; Cyanoamino acid metabolism; D-Amino acid metabolism; Glutathione metabolism; Starch and sucrose metabolism; Amino sugar and nucleotide sugar metabolism; Streptomycin biosynthesis; Polyketide sugar unit biosynthesis; Acarbose and validamycin biosynthesis; Lipopolysaccharide biosynthesis; O-Antigen nucleotide sugar biosynthesis; Exopolysaccharide biosynthesis; Peptidoglycan biosynthesis; Teichoic acid biosynthesis; Glycerolipid metabolism; Inositol phosphate metabolism; Glycerophospholipid metabolism; Ether lipid metabolism; alpha-Linolenic acid metabolism; Pyruvate metabolism; Dioxin degradation; Xylene degradation; Toluene degradation; Polycyclic aromatic hydrocarbon degradation; Chloroalkane and chloroalkene degradation; Naphthalene degradation; Aminobenzoate degradation; Glyoxylate and dicarboxylate metabolism; Nitrotoluene degradation; Propanoate metabolism; Ethylbenzene degradation; Styrene degradation; Butanoate metabolism; C5-Branched dibasic acid metabolism; One carbon pool by folate; Methane metabolism; Carbon fixation by Calvin cycle; Other carbon fixation pathways; Thiamine metabolism; Riboflavin metabolism; Vitamin B6 metabolism; Nicotinate and nicotinamide metabolism; Pantothenate and CoA biosynthesis; Biotin metabolism; Lipoic acid metabolism; Folate biosynthesis; Porphyrin metabolism; Terpenoid backbone biosynthesis; Carotenoid biosynthesis; Pinene, camphor and geraniol degradation; Sesquiterpenoid and triterpenoid biosynthesis; Nitrogen metabolism; Sulfur metabolism; Caprolactam degradation; Biosynthesis of unsaturated fatty acids; Biosynthesis of vancomycin group antibiotics
